One subsystem of blankName (saracardoso/Metabolic_Models), a genome-scale metabolic model of Homo sapiens: 62 reactions and 8 genes.

reaction | equation | compartment | EC | gene rule | PMID
MAR00154 | H2O + propanoyl-CoA => CoA + H+ + propanoate | cytosol | 3.1.2.2 | ACOT7 or ACOT2 or ACOT9 or BAAT or ACOT4 or ACOT1 or ACOT6 | 11013297, 11013297 Closed in the default model.
MAR00189 | H2O + lauroyl-CoA => CoA + H+ + lauric acid | cytosol | 3.1.2.2 | ACOT7 or ACOT2 or BAAT or ACOT4 or ACOT1 or ACOT6 | - Closed in the default model.
MAR00193 | H2O + tridecanoyl-CoA => CoA + H+ + tridecylic acid | cytosol | 3.1.2.2 | ACOT7 or ACOT2 or BAAT or ACOT4 or ACOT1 or ACOT6 | - Closed in the default model.
MAR00197 | H2O + myristoyl-CoA => CoA + H+ + myristic acid | cytosol | 3.1.2.2 | ACOT7 or ACOT2 or BAAT or ACOT4 or ACOT1 or ACOT6 | - Closed in the default model.
MAR00201 | (9E)-tetradecenoyl-CoA + H2O => (9E)-tetradecenoic acid + CoA + H+ | cytosol | 3.1.2.2 | ACOT7 or ACOT2 or BAAT or ACOT4 or ACOT1 or ACOT6 | - Closed in the default model.
MAR00206 | (7Z)-tetradecenoyl-CoA + H2O => (7Z)-tetradecenoic acid + CoA + H+ | cytosol | 3.1.2.2 | ACOT7 or ACOT2 or BAAT or ACOT4 or ACOT1 or ACOT6 | - Closed in the default model.
MAR00210 | 5-tetradecenoyl-CoA + H2O => CoA + H+ + physeteric acid | cytosol | 3.1.2.2 | ACOT7 or ACOT2 or BAAT or ACOT4 or ACOT1 or ACOT6 | - Closed in the default model.
MAR00214 | H2O + pentadecanoyl-CoA => CoA + H+ + pentadecylic acid | cytosol | 3.1.2.2 | ACOT7 or ACOT2 or BAAT or ACOT4 or ACOT1 or ACOT6 | - Closed in the default model.
MAR00223 | H2O + palmitoyl-CoA => CoA + H+ + palmitate | cytosol | 3.1.2.2 | ACOT7 or ACOT2 or BAAT or ACOT4 or ACOT1 or ACOT6 | - Closed in the default model.
MAR00230 | H2O + palmitoleoyl-CoA => CoA + H+ + palmitolate | cytosol | 3.1.2.2 | ACOT7 or ACOT2 or BAAT or ACOT4 or ACOT1 or ACOT6 | - Closed in the default model.
MAR00234 | 7-hexadecenoyl-CoA + H2O => 7-palmitoleic acid + CoA + H+ | cytosol | 3.1.2.2 | ACOT7 or ACOT2 or BAAT or ACOT4 or ACOT1 or ACOT6 | - Closed in the default model.
MAR00238 | H2O + heptadecanoyl-CoA => CoA + H+ + margaric acid | cytosol | 3.1.2.2 | ACOT7 or ACOT2 or BAAT or ACOT4 or ACOT1 or ACOT6 | - Closed in the default model.
MAR00242 | (10Z)-heptadecenoyl-CoA + H2O => (10Z)-heptadecenoic acid + CoA + H+ | cytosol | 3.1.2.2 | ACOT7 or ACOT2 or BAAT or ACOT4 or ACOT1 or ACOT6 | - Closed in the default model.
MAR00246 | 9-heptadecenoyl-CoA + H2O => 9-heptadecylenic acid + CoA + H+ | cytosol | 3.1.2.2 | ACOT7 or ACOT2 or BAAT or ACOT4 or ACOT1 or ACOT6 | - Closed in the default model.
MAR00250 | H2O + stearoyl-CoA => CoA + H+ + stearate | cytosol | 3.1.2.2 | ACOT7 or ACOT2 or BAAT or ACOT4 or ACOT1 or ACOT6 | 10092594, 9153233, 16103133, 16940157, 16103133, 16940157, 10578051, 16103133, 16940157, 16103133, 16940157, 16103133, 16940157, 16940157 Closed in the default model.
MAR00256 | (13Z)-octadecenoyl-CoA + H2O => (13Z)-octadecenoic acid + CoA + H+ | cytosol | 3.1.2.2 | ACOT7 or ACOT2 or BAAT or ACOT4 or ACOT1 or ACOT6 | - Closed in the default model.
MAR00260 | cis-vaccenoyl-CoA + H2O => cis-vaccenic acid + CoA + H+ | cytosol | 3.1.2.2 | ACOT7 or ACOT2 or BAAT or ACOT4 or ACOT1 or ACOT6 | - Closed in the default model.
MAR00264 | H2O + oleoyl-CoA => CoA + H+ + oleate | cytosol | 3.1.2.2 | ACOT7 or ACOT2 or BAAT or ACOT4 or ACOT1 or ACOT6 | -
MAR00268 | (9E)-octadecenoyl-CoA + H2O => CoA + elaidate + H+ | cytosol | 3.1.2.2 | ACOT7 or ACOT2 or BAAT or ACOT4 or ACOT1 or ACOT6 | - Closed in the default model.
MAR00272 | (7Z)-octadecenoyl-CoA + H2O => (7Z)-octadecenoic acid + CoA + H+ | cytosol | 3.1.2.2 | ACOT7 or ACOT2 or BAAT or ACOT4 or ACOT1 or ACOT6 | - Closed in the default model.
MAR00276 | (6Z,9Z)-octadecadienoyl-CoA + H2O => (6Z,9Z)-octadecadienoic acid + CoA + H+ | cytosol | 3.1.2.2 | ACOT7 or ACOT2 or BAAT or ACOT4 or ACOT1 or ACOT6 | - Closed in the default model.
MAR00280 | H2O + nonadecanoyl-CoA => CoA + H+ + nonadecylic acid | cytosol | 3.1.2.2 | ACOT7 or ACOT2 or BAAT or ACOT4 or ACOT1 or ACOT6 | - Closed in the default model.
MAR00284 | eicosanoyl-CoA + H2O => CoA + eicosanoate + H+ | cytosol | 3.1.2.2 | ACOT7 or ACOT2 or BAAT or ACOT4 or ACOT1 or ACOT6 | 10092594, 9153233, 16103133, 16940157, 16103133, 16940157, 10578051, 16103133, 16940157, 16103133, 16940157, 16103133, 16940157, 16940157 Closed in the default model.
MAR00290 | (13Z)-eicosenoyl-CoA + H2O => (13Z)-eicosenoic acid + CoA + H+ | cytosol | 3.1.2.2 | ACOT7 or ACOT2 or BAAT or ACOT4 or ACOT1 or ACOT6 | - Closed in the default model.
MAR00294 | (11Z)-eicosenoyl-CoA + H2O => cis-gondoic acid + CoA + H+ | cytosol | 3.1.2.2 | ACOT7 or ACOT2 or BAAT or ACOT4 or ACOT1 or ACOT6 | - Closed in the default model.
MAR00298 | 9-eicosenoyl-CoA + H2O => 9-eicosenoic acid + CoA + H+ | cytosol | 3.1.2.2 | ACOT7 or ACOT2 or BAAT or ACOT4 or ACOT1 or ACOT6 | - Closed in the default model.
MAR00302 | (8Z,11Z)-eicosadienoyl-CoA + H2O => 8,11-eicosadienoic acid + CoA + H+ | cytosol | 3.1.2.2 | ACOT7 or ACOT2 or BAAT or ACOT4 or ACOT1 or ACOT6 | - Closed in the default model.
MAR00306 | (5Z,8Z,11Z)-eicosatrienoyl-CoA + H2O => CoA + H+ + mead acid | cytosol | 3.1.2.2 | ACOT7 or ACOT2 or BAAT or ACOT4 or ACOT1 or ACOT6 | - Closed in the default model.
MAR00310 | H2O + heneicosanoyl-CoA => CoA + H+ + henicosanoic acid | cytosol | 3.1.2.2 | ACOT7 or ACOT2 or BAAT or ACOT4 or ACOT1 or ACOT6 | - Closed in the default model.
MAR00314 | docosanoyl-CoA + H2O => behenic acid + CoA + H+ | cytosol | 3.1.2.2 | ACOT7 or ACOT2 or BAAT or ACOT4 or ACOT1 or ACOT6 | 10092594, 9153233, 16103133, 16940157, 16103133, 16940157, 10578051, 16103133, 16940157, 16103133, 16940157, 16103133, 16940157, 16940157 Closed in the default model.
MAR00320 | (13Z)-docosenoyl-CoA + H2O => cis-erucic acid + CoA + H+ | cytosol | 3.1.2.2 | ACOT7 or ACOT2 or BAAT or ACOT4 or ACOT1 or ACOT6 | - Closed in the default model.
MAR00324 | (11Z)-docosenoyl-CoA + H2O => cis-cetoleic acid + CoA + H+ | cytosol | 3.1.2.2 | ACOT7 or ACOT2 or BAAT or ACOT4 or ACOT1 or ACOT6 | - Closed in the default model.
MAR00328 | H2O + tricosanoyl-CoA => CoA + H+ + tricosanoic acid | cytosol | 3.1.2.2 | ACOT7 or ACOT2 or BAAT or ACOT4 or ACOT1 or ACOT6 | - Closed in the default model.
MAR00332 | H2O + tetracosanoyl-CoA => CoA + H+ + lignocerate | cytosol | 3.1.2.2 | ACOT7 or ACOT2 or BAAT or ACOT4 or ACOT1 or ACOT6 | 10092594, 9153233, 16103133, 16940157, 16103133, 16940157, 10578051, 16103133, 16940157, 16103133, 16940157, 16103133, 16940157, 16940157 Closed in the default model.
MAR00338 | (15Z)-tetracosenoyl-CoA + H2O => CoA + H+ + nervonic acid | cytosol | 3.1.2.2 | ACOT7 or ACOT2 or BAAT or ACOT4 or ACOT1 or ACOT6 | - Closed in the default model.
MAR00342 | H2O + hexacosanoyl-CoA => cerotic acid + CoA + H+ | cytosol | 3.1.2.2 | ACOT7 or ACOT2 or BAAT or ACOT4 or ACOT1 or ACOT6 | - Closed in the default model.
MAR00346 | H2O + hexacosenoyl-CoA => CoA + H+ + ximenic acid | cytosol | 3.1.2.2 | ACOT7 or ACOT2 or BAAT or ACOT4 or ACOT1 or ACOT6 | - Closed in the default model.
MAR00350 | H2O + linolenoyl-CoA => CoA + H+ + linolenate | cytosol | 3.1.2.2 | ACOT7 or ACOT2 or BAAT or ACOT4 or ACOT1 or ACOT6 | - Closed in the default model.
MAR00354 | (6Z,9Z,12Z,15Z)-octadecatetraenoyl-CoA + H2O => CoA + H+ + stearidonic acid | cytosol | 3.1.2.2 | ACOT7 or ACOT2 or BAAT or ACOT4 or ACOT1 or ACOT6 | - Closed in the default model.
MAR00358 | (8Z,11Z,14Z,17Z)-eicosatetraenoyl-CoA + H2O => CoA + H+ + omega-3-arachidonic acid | cytosol | 3.1.2.2 | ACOT7 or ACOT2 or BAAT or ACOT4 or ACOT1 or ACOT6 | - Closed in the default model.
MAR00362 | (5Z,8Z,11Z,14Z,17Z)-eicosapentaenoyl-CoA + H2O => CoA + EPA + H+ | cytosol | 3.1.2.2 | ACOT7 or ACOT2 or BAAT or ACOT4 or ACOT1 or ACOT6 | - Closed in the default model.
MAR00366 | (7Z,10Z,13Z,16Z,19Z)-docosapentaenoyl-CoA + H2O => CoA + DPA + H+ | cytosol | 3.1.2.2 | ACOT7 or ACOT2 or BAAT or ACOT4 or ACOT1 or ACOT6 | - Closed in the default model.
MAR00370 | (9Z,12Z,15Z,18Z,21Z)-tetracosapentaenoyl-CoA + H2O => (9Z,12Z,15Z,18Z,21Z)-TPA + CoA + H+ | cytosol | 3.1.2.2 | ACOT7 or ACOT2 or BAAT or ACOT4 or ACOT1 or ACOT6 | - Closed in the default model.
MAR00374 | (6Z,9Z,12Z,15Z,18Z,21Z)-tetracosahexaenoyl-CoA + H2O => (6Z,9Z,12Z,15Z,18Z,21Z)-THA + CoA + H+ | cytosol | 3.1.2.2 | ACOT7 or ACOT2 or BAAT or ACOT4 or ACOT1 or ACOT6 | - Closed in the default model.
MAR00378 | (4Z,7Z,10Z,13Z,16Z,19Z)-docosahexaenoyl-CoA + H2O => CoA + DHA + H+ | cytosol | 3.1.2.2 | ACOT7 or ACOT2 or BAAT or ACOT4 or ACOT1 or ACOT6 | - Closed in the default model.
MAR00382 | (11Z,14Z,17Z)-eicosatrienoyl-CoA + H2O => (11Z,14Z,17Z)-eicosatrienoic acid + CoA + H+ | cytosol | 3.1.2.2 | ACOT7 or ACOT2 or BAAT or ACOT4 or ACOT1 or ACOT6 | - Closed in the default model.
MAR00386 | 13,16,19-docosatrienoyl-CoA + H2O => 13,16,19-docosatrienoic acid + CoA + H+ | cytosol | 3.1.2.2 | ACOT7 or ACOT2 or BAAT or ACOT4 or ACOT1 or ACOT6 | - Closed in the default model.
MAR00390 | 10,13,16,19-docosatetraenoyl-CoA + H2O => 10,13,16,19-docosatetraenoic acid + CoA + H+ | cytosol | 3.1.2.2 | ACOT7 or ACOT2 or BAAT or ACOT4 or ACOT1 or ACOT6 | - Closed in the default model.
MAR00394 | 12,15,18,21-tetracosatetraenoyl-CoA + H2O => 12,15,18,21-tetracosatetraenoic acid + CoA + H+ | cytosol | 3.1.2.2 | ACOT7 or ACOT2 or BAAT or ACOT4 or ACOT1 or ACOT6 | - Closed in the default model.
MAR00398 | H2O + linoleoyl-CoA => CoA + H+ + linoleate | cytosol | 3.1.2.2 | ACOT7 or ACOT2 or BAAT or ACOT4 or ACOT1 or ACOT6 | - Closed in the default model.
MAR00402 | gamma-linolenoyl-CoA + H2O => CoA + gamma-linolenate + H+ | cytosol | 3.1.2.2 | ACOT7 or ACOT2 or BAAT or ACOT4 or ACOT1 or ACOT6 | - Closed in the default model.
MAR00406 | dihomo-gamma-linolenoyl-CoA + H2O => CoA + dihomo-gamma-linolenate + H+ | cytosol | 3.1.2.2 | ACOT7 or ACOT2 or BAAT or ACOT4 or ACOT1 or ACOT6 | - Closed in the default model.
MAR00410 | arachidonyl-CoA + H2O => arachidonate + CoA + H+ | cytosol | 3.1.2.2 | ACOT7 or ACOT2 or BAAT or ACOT4 or ACOT1 or ACOT6 | - Closed in the default model.
MAR00414 | (7Z,10Z,13Z,16Z)-docosatetraenoyl-CoA + H2O => adrenic acid + CoA + H+ | cytosol | 3.1.2.2 | ACOT7 or ACOT2 or BAAT or ACOT4 or ACOT1 or ACOT6 | - Closed in the default model.
MAR00418 | (9Z,12Z,15Z,18Z)-tetracosatetraenoyl-CoA + H2O => (9Z,12Z,15Z,18Z)-TTA + CoA + H+ | cytosol | 3.1.2.2 | ACOT7 or ACOT2 or BAAT or ACOT4 or ACOT1 or ACOT6 | - Closed in the default model.
MAR00422 | (6Z,9Z,12Z,15Z,18Z)-tetracosapentaenoyl-CoA + H2O => (6Z,9Z,12Z,15Z,18Z)-TPA + CoA + H+ | cytosol | 3.1.2.2 | ACOT7 or ACOT2 or BAAT or ACOT4 or ACOT1 or ACOT6 | - Closed in the default model.
MAR00426 | (4Z,7Z,10Z,13Z,16Z)-docosapentaenoyl-CoA + H2O => (4Z,7Z,10Z,13Z,16Z)-DPA + CoA + H+ | cytosol | 3.1.2.2 | ACOT7 or ACOT2 or BAAT or ACOT4 or ACOT1 or ACOT6 | - Closed in the default model.
MAR00430 | (11Z,14Z)-eicosadienoyl-CoA + H2O => (11Z,14Z)-eicosadienoic acid + CoA + H+ | cytosol | 3.1.2.2 | ACOT7 or ACOT2 or BAAT or ACOT4 or ACOT1 or ACOT6 | - Closed in the default model.
MAR00434 | (13Z,16Z)-docosadienoyl-CoA + H2O => (13Z,16Z)-docosadienoic acid + CoA + H+ | cytosol | 3.1.2.2 | ACOT7 or ACOT2 or BAAT or ACOT4 or ACOT1 or ACOT6 | - Closed in the default model.
MAR00438 | 10,13,16-docosatrienoyl-CoA + H2O => 10,13,16-docosatriynoic acid + CoA + H+ | cytosol | 3.1.2.2 | ACOT7 or ACOT2 or BAAT or ACOT4 or ACOT1 or ACOT6 | - Closed in the default model.
MAR03475 | acetyl-CoA + H2O => acetate + CoA + H+ | peroxisome | 3.1.2.27 | ACOT8 | 10092594, 16756494
MAR03477 | formyl-CoA + H2O => CoA + formate + H+ | cytosol | - | - | 9166898

Genes: ACOT7, ACOT2, ACOT9, BAAT, ACOT4, ACOT1, ACOT6, ACOT8

Subsystem: Acyl-CoA hydrolysis